Purine and Pyrimidine Biosynthesis in an organism or community that the file does not name
Subsystem of ModelinRefCondition_pgp182_9_12_c (bgoli/cbmpy-dev), a genome-scale metabolic model of an organism or community that the file does not name. It holds 17 reactions.
The model file names no subsystems; reactions are grouped by the subsystem or pathway that their identifiers have in BiGG, VMH, KEGG or MetaCyc, so a group may be only a fragment of its pathway.

1. CTP synthase (glutamine), EC 6.3.4.2
   ATP + H2O + L-Glutamine + UTP → ADP + 2 H+ + Phosphate + L-Glutamate + CTP  (cytosol)

2. aspartate carbamoyltransferase, EC 2.1.3.2
   L-Aspartate + Carbamoyl phosphate → H+ + Phosphate + N-Carbamoyl-L-aspartate  (cytosol)

3. dihydroorotase, EC 3.5.2.3
   H2O + (S)-Dihydroorotate ⇌ H+ + N-Carbamoyl-L-aspartate  (cytosol)

4. adenylosuccinate lyase, EC 4.3.2.2
   (S)-2-[5-Amino-1-(5-phospho-D-ribosyl)imidazole-4-carboxamido]succinate ⇌ 5-Amino-1-(5-Phospho-D-ribosyl)imidazole-4-carboxamide + Fumarate  (cytosol)

5. phosphoribosylaminoimidazolecarboxamide formyltransferase, EC 2.1.2.3
   5-Amino-1-(5-Phospho-D-ribosyl)imidazole-4-carboxamide + 10-Formyltetrahydrofolate ⇌ 5-Formamido-1-(5-phospho-D-ribosyl)imidazole-4-carboxamide + 5,6,7,8-Tetrahydrofolate  (cytosol)

6. IMP cyclohydrolase, EC 2.1.2.3, 3.5.4.10
   H2O + IMP ⇌ 5-Formamido-1-(5-phospho-D-ribosyl)imidazole-4-carboxamide  (cytosol)

7. phosphoribosylglycinamide formyltransferase, EC 2.1.2.2
   10-Formyltetrahydrofolate + N1-(5-Phospho-D-ribosyl)glycinamide ⇌ H+ + 5,6,7,8-Tetrahydrofolate + N2-Formyl-N1-(5-phospho-D-ribosyl)glycinamide  (cytosol)

8. phosphoribosylformylglycinamidine synthase, EC 6.3.5.3
   ATP + H2O + L-Glutamine + N2-Formyl-N1-(5-phospho-D-ribosyl)glycinamide → ADP + H+ + Phosphate + L-Glutamate + 2-(Formamido)-N1-(5-phospho-D-ribosyl)acetamidine  (cytosol)

9. phosphoribosylaminoimidazole synthase, EC 6.3.3.1
   ATP + 2-(Formamido)-N1-(5-phospho-D-ribosyl)acetamidine → ADP + 2 H+ + Phosphate + 5-amino-1-(5-phospho-D-ribosyl)imidazole  (cytosol)

10. adenylsuccinate lyase, EC 4.3.2.2
   N6-(1,2-Dicarboxyethyl)-AMP ⇌ AMP + Fumarate  (cytosol)

11. IMP dehydrogenase, EC 1.1.1.205
   NAD+ + H2O + IMP → H+ + NADH + Xanthosine 5'-phosphate  (cytosol)

12. GMP synthase, EC 6.3.5.2
   ATP + Ammonium + Xanthosine 5'-phosphate → 2 H+ + Diphosphate + AMP + GMP  (cytosol)

13. GMP synthase, EC 6.3.5.2
   ATP + H2O + L-Glutamine + Xanthosine 5'-phosphate → 2 H+ + Diphosphate + L-Glutamate + AMP + GMP  (cytosol)

14. adenylosuccinate synthase, EC 6.3.4.4
   GTP + L-Aspartate + IMP → 2 H+ + Phosphate + N6-(1,2-Dicarboxyethyl)-AMP + GDP  (cytosol)

15. orotidine-5'-phosphate decarboxylase, EC 4.1.1.23
   H+ + Orotidine 5'-phosphate → CO2 + UMP  (cytosol)

16. orotate phosphoribosyltransferase, EC 2.4.2.10
   Diphosphate + Orotidine 5'-phosphate ⇌ 5-Phospho-alpha-D-ribose 1-diphosphate + Orotate  (cytosol)

17. glutamine phosphoribosyldiphosphate amidotransferase, EC 2.4.2.14
   H2O + L-Glutamine + 5-Phospho-alpha-D-ribose 1-diphosphate → Diphosphate + L-Glutamate + 5-Phospho-beta-D-ribosylamine  (cytosol)